The Consensus Genome-Scale Metabolic Model of Yeast (hongzhonglu/digital_cell_course): Beta-alanine metabolism
Organism: Saccharomyces cerevisiae S288C
4 reactions and 3 genes.

- 3-aminopropanal + H2O + NAD -> beta-alanine + 2 H+ + NADH in the cytoplasm. aldehyde dehydrogenase (3-aminopropanal, NAD) (EC 1.2.1.3), encoded by HFD1 [YMR110C] or ALD3 [YMR169C] or ALD2 [YMR170C]. PMID 12586697.
- 2-oxoglutarate + beta-alanine <-> L-glutamate + 3-oxopropanoate in the cytoplasm. beta-alanine:2-oxoglutarate aminotransferase (EC 2.6.1.19, 2.6.1.55), no gene assigned. metabolites observed in metabolomics data (PR #156)
- CoA + NAD + 3-oxopropanoate -> acetyl-CoA + CO2 + NADH in the cytoplasm. 3-Oxopropanoate:NAD+ oxidoreductase (decarboxylating, CoA-acetylating) (EC 1.2.1.-, 1.2.1.18, 1.2.1.27), no gene assigned. metabolites observed in metabolomics data (PR #156)
- CoA + NADP(+) + 3-oxopropanoate -> acetyl-CoA + CO2 + NADPH in the cytoplasm. 3-Oxopropanoate:NADP+ oxidoreductase (decarboxylating, CoA-acetylating) (EC 1.2.1.-, 1.2.1.18), no gene assigned. metabolites observed in metabolomics data (PR #156)